One subsystem of SRR9220596.asm1 (Gibbons-Lab/2021_microbiome_course_data), a genome-scale metabolic model of an organism or community that the file does not name: 4 reactions and 8 genes.
The model file names no subsystems; reactions are grouped by the subsystem or pathway that their identifiers have in BiGG, VMH, KEGG or MetaCyc, so a group may be only a fragment of its pathway.

1. Fatty acid biosynthesis (n-C14:1)
   Dodecanoyl-ACP (n-C12:0ACP) + 2 H+ + Malonyl-[acyl-carrier protein] + NADPH => Acyl carrier protein + CO2 + H2O + NADP+ + Cis-tetradec-7-enoyl-[acyl-carrier protein] (n-C14:1)  (cytosol)
   Genes: (k141_175_56 and k141_183_60 and k141_183_61 and k141_183_63) or (k141_175_56 and k141_183_60 and k141_183_63 and k141_90_359)
   MetaNetX MNXR99417

2. B-ketoacyl synthetase (octadecanoate), EC 2.3.1.41
   Acetyl-CoA + 23 H+ + 8 Malonyl CoA + 16 NADPH => 8 CO2 + 9 CoA + 7 H2O + 16 NADP+ + Octadecanoate (n-C18:0)  (cytosol)
   Genes: (k141_162_109 and k141_183_59 and k141_183_60 and k141_183_61 and k141_183_63) or (k141_0_171 and k141_175_56 and k141_183_59 and k141_183_60 and k141_183_61 and k141_183_63)
   MetaNetX MNXR100911

3. B-ketoacyl synthetase (n-C18:1)
   Acetyl-CoA + 22 H+ + 8 Malonyl CoA + 15 NADPH => 8 CO2 + 9 CoA + 7 H2O + 15 NADP+ + Octadecenoate (n-C18:1)  (cytosol)
   Genes: (k141_162_109 and k141_183_59 and k141_183_60 and k141_183_61 and k141_183_63) or (k141_0_171 and k141_175_56 and k141_183_59 and k141_183_60 and k141_183_61 and k141_183_63)
   MetaNetX MNXR100915

4. B-ketoacyl synthetase (n-C16:1)
   Acetyl-CoA + 19 H+ + 7 Malonyl CoA + 13 NADPH => 7 CO2 + 8 CoA + 6 H2O + Hexadecenoate (n-C16:1) + 13 NADP+  (cytosol)
   Genes: (k141_162_109 and k141_183_59 and k141_183_60 and k141_183_61 and k141_183_63) or (k141_0_171 and k141_175_56 and k141_183_59 and k141_183_60 and k141_183_61 and k141_183_63)
   MetaNetX MNXR100923

Genes: k141_175_56, k141_183_60, k141_183_61, k141_183_63, k141_90_359, k141_162_109, k141_183_59, k141_0_171

Subsystem: Fatty acid synthesis